A KEGG organism pathway
Organism: Pseudoalteromonas sp. NC201 (Prokaryotes > Bacteria > other Gammaproteobacteria > Pseudoalteromonas)
Derived from the reference map by orthology, which does not show that the pathway is active here.

Reactions:
  UDP-N-acetyl-alpha-D-glucosamine => UDP-N-acetyl-3-(1-carboxyvinyl)-D-glucosamine. Phosphoenolpyruvate + UDP-N-acetyl-alpha-D-glucosamine <=> UDP-N-acetyl-3-(1-carboxyvinyl)-D-glucosamine + Orthophosphate (R00660, EC 2.5.1.7). Catalysed by UDP-N-acetylglucosamine 1-carboxyvinyltransferase: murA (PNC201_01835).
  UDP-N-acetyl-3-(1-carboxyvinyl)-D-glucosamine => UDP-N-acetylmuramate. UDP-N-acetylmuramate + NAD+ <=> UDP-N-acetyl-3-(1-carboxyvinyl)-D-glucosamine + NADH + H+ (R03191, EC 1.3.1.98). Catalysed by UDP-N-acetylmuramate dehydrogenase: murB (PNC201_00990).
  UDP-N-acetylmuramate => UDP-N-acetylmuramoyl-L-alanine. ATP + UDP-N-acetylmuramate + L-Alanine <=> ADP + Orthophosphate + UDP-N-acetylmuramoyl-L-alanine (R03193, EC 6.3.2.8). Catalysed by UDP-N-acetylmuramate--alanine ligase: murC (PNC201_02600).
  UDP-N-acetylmuramoyl-L-alanine => UDP-N-acetylmuramoyl-L-alanyl-D-glutamate. ATP + UDP-N-acetylmuramoyl-L-alanine + D-Glutamate <=> ADP + Orthophosphate + UDP-N-acetylmuramoyl-L-alanyl-D-glutamate (R02783, EC 6.3.2.9). Catalysed by UDP-N-acetylmuramoylalanine--D-glutamate ligase: murD (PNC201_02585).
  UDP-N-acetylmuramoyl-L-alanyl-gamma-D-glutamyl-L-lysine + D-Alanyl-D-alanine => UDPMurNAc(oyl-L-Ala-D-gamma-Glu-L-Lys-D-Ala-D-Ala). ATP + UDP-N-acetylmuramoyl-L-alanyl-gamma-D-glutamyl-L-lysine + D-Alanyl-D-alanine <=> ADP + Orthophosphate + UDPMurNAc(oyl-L-Ala-D-gamma-Glu-L-Lys-D-Ala-D-Ala) (R04573, EC 6.3.2.10). Catalysed by UDP-N-acetylmuramoyl-tripeptide--D-alanyl-D-alanine ligase: murF (PNC201_02575).
  UDPMurNAc(oyl-L-Ala-D-gamma-Glu-L-Lys-D-Ala-D-Ala) + di-trans,poly-cis-Undecaprenyl phosphate => MurAc(oyl-L-Ala-D-gamma-Glu-L-Lys-D-Ala-D-Ala)-diphospho-undecaprenol. UDPMurNAc(oyl-L-Ala-D-gamma-Glu-L-Lys-D-Ala-D-Ala) + di-trans,poly-cis-Undecaprenyl phosphate <=> UMP + MurAc(oyl-L-Ala-D-gamma-Glu-L-Lys-D-Ala-D-Ala)-diphospho-undecaprenol (R05629, EC 2.7.8.13). Catalysed by phospho-N-acetylmuramoyl-pentapeptide-transferase: mraY (PNC201_02580).
  MurAc(oyl-L-Ala-D-gamma-Glu-L-Lys-D-Ala-D-Ala)-diphospho-undecaprenol => Undecaprenyl-diphospho-N-acetylmuramoyl-(N-acetylglucosamine)-L-alanyl-gamma-D-glutamyl-L-lysyl-D-alanyl-D-alanine. MurAc(oyl-L-Ala-D-gamma-Glu-L-Lys-D-Ala-D-Ala)-diphospho-undecaprenol + UDP-N-acetyl-alpha-D-glucosamine <=> Undecaprenyl-diphospho-N-acetylmuramoyl-(N-acetylglucosamine)-L-alanyl-gamma-D-glutamyl-L-lysyl-D-alanyl-D-alanine + UDP (R05662, EC 2.4.1.227). Catalysed by UDP-N-acetylglucosamine--N-acetylmuramyl-(pentapeptide) pyrophosphoryl-undecaprenol N-acetylglucosamine transferase: murG (PNC201_02595).
  UDP-N-acetylmuramoyl-L-alanyl-D-glutamate => UDP-N-acetylmuramoyl-L-alanyl-gamma-D-glutamyl-meso-2,6-diaminopimelate. ATP + UDP-N-acetylmuramoyl-L-alanyl-D-glutamate + meso-2,6-Diaminoheptanedioate <=> ADP + Orthophosphate + UDP-N-acetylmuramoyl-L-alanyl-gamma-D-glutamyl-meso-2,6-diaminopimelate (R02788, EC 6.3.2.13). Catalysed by UDP-N-acetylmuramoyl-L-alanyl-D-glutamate--2,6-diaminopimelate ligase: murE (PNC201_02570).
  UDP-N-acetylmuramoyl-L-alanyl-gamma-D-glutamyl-meso-2,6-diaminopimelate + D-Alanyl-D-alanine => UDP-N-acetylmuramoyl-L-alanyl-D-glutamyl-6-carboxy-L-lysyl-D-alanyl-D-alanine. ATP + UDP-N-acetylmuramoyl-L-alanyl-gamma-D-glutamyl-meso-2,6-diaminopimelate + D-Alanyl-D-alanine <=> ADP + Orthophosphate + UDP-N-acetylmuramoyl-L-alanyl-D-glutamyl-6-carboxy-L-lysyl-D-alanyl-D-alanine (R04617, EC 6.3.2.10). Catalysed by UDP-N-acetylmuramoyl-tripeptide--D-alanyl-D-alanine ligase: murF.
  UDP-N-acetylmuramoyl-L-alanyl-D-glutamyl-6-carboxy-L-lysyl-D-alanyl-D-alanine + di-trans,poly-cis-Undecaprenyl phosphate => Undecaprenyl-diphospho-N-acetylmuramoyl-L-alanyl-D-glutamyl-meso-2,6-diaminopimeloyl-D-alanyl-D-alanine. UDP-N-acetylmuramoyl-L-alanyl-D-glutamyl-6-carboxy-L-lysyl-D-alanyl-D-alanine + di-trans,poly-cis-Undecaprenyl phosphate <=> UMP + Undecaprenyl-diphospho-N-acetylmuramoyl-L-alanyl-D-glutamyl-meso-2,6-diaminopimeloyl-D-alanyl-D-alanine (R05630, EC 2.7.8.13). Catalysed by phospho-N-acetylmuramoyl-pentapeptide-transferase: mraY.
  Undecaprenyl-diphospho-N-acetylmuramoyl-L-alanyl-D-glutamyl-meso-2,6-diaminopimeloyl-D-alanyl-D-alanine => Undecaprenyl-diphospho-N-acetylmuramoyl-(N-acetylglucosamine)-L-alanyl-D-glutamyl-meso-2,6-diaminopimeloyl-D-alanyl-D-alanine. Undecaprenyl-diphospho-N-acetylmuramoyl-L-alanyl-D-glutamyl-meso-2,6-diaminopimeloyl-D-alanyl-D-alanine + UDP-N-acetyl-alpha-D-glucosamine <=> Undecaprenyl-diphospho-N-acetylmuramoyl-(N-acetylglucosamine)-L-alanyl-D-glutamyl-meso-2,6-diaminopimeloyl-D-alanyl-D-alanine + UDP (R05032, EC 2.4.1.227). Catalysed by UDP-N-acetylglucosamine--N-acetylmuramyl-(pentapeptide) pyrophosphoryl-undecaprenol N-acetylglucosamine transferase: murG.
  UDP-N-acetyl-3-(1-carboxyvinyl)-D-glucosamine => UDP-N-acetylmuramate. UDP-N-acetylmuramate + NADP+ <=> UDP-N-acetyl-3-(1-carboxyvinyl)-D-glucosamine + NADPH + H+ (R03192, EC 1.3.1.98). Catalysed by UDP-N-acetylmuramate dehydrogenase: murB.
  D-Alanine <=> D-Alanyl-D-alanine. ATP + 2 D-Alanine <=> ADP + Orthophosphate + D-Alanyl-D-alanine (R01150, EC 6.3.2.4). Catalysed by D-alanine-D-alanine ligase: ddlB (PNC201_02605).
  trans,trans-Farnesyl diphosphate => di-trans,poly-cis-Undecaprenyl diphosphate. trans,trans-Farnesyl diphosphate + 8 Isopentenyl diphosphate <=> di-trans,poly-cis-Undecaprenyl diphosphate + 8 Diphosphate (R06447, EC 2.5.1.31). Catalysed by undecaprenyl diphosphate synthase: ispU (PNC201_11245).
  di-trans,poly-cis-Undecaprenyl diphosphate => di-trans,poly-cis-Undecaprenyl phosphate. di-trans,poly-cis-Undecaprenyl diphosphate + H2O <=> di-trans,poly-cis-Undecaprenyl phosphate + Orthophosphate (R05627, EC 3.6.1.27). Catalysed by undecaprenyl-diphosphatase: uppP (PNC201_14405); undecaprenyl-diphosphatase: PNC201_16255.

Other genes on the map:
  mrcA (PNC201_16185): Penicillin-binding protein 1A [K05366; EC 2.4.99.28, 3.4.16.4]
  mrcB (PNC201_13655): Penicillin-binding protein 1B [K05365; EC 2.4.99.28, 3.4.16.4]
  spoVD (PNC201_13240): Stage V sporulation protein D [K05515; EC 3.4.16.4]
  ftsI (PNC201_02565): Peptidoglycan synthase FtsI precursor [K03587; EC 3.4.16.4]
  dacA (PNC201_13255): D-alanyl-D-alanine carboxypeptidase DacA precursor [K07258; EC 3.4.16.4]

This pathway is Peptidoglycan biosynthesis - Pseudoalteromonas sp. NC201.
KEGG pathway psen00550
Class: Metabolism > Glycan biosynthesis and metabolism
